A KEGG organism pathway
Organism: Nymphaea colorata (blue-petal water lily) (Eukaryotes > Plants > Basal angiosperms > Water-lily family) (part 2 of 5)
Projected from a reference pathway through KEGG orthologs, so not all of it need apply to this organism.

## Reaction sequence 11
8) Riboflavin <=> FMN. ATP + Riboflavin <=> ADP + FMN (R00549, EC 2.7.1.26). Catalysed by riboflavin kinase / FMN hydrolase: 116253715, 116265510.
9) FMN <=> FAD. ATP + FMN <=> Diphosphate + FAD (R00161, EC 2.7.7.2). Catalysed by FAD synthetase: 116256163.

## Reaction sequence 12
1) D-Glyceraldehyde 3-phosphate + Pyruvate <=> 1-Deoxy-D-xylulose 5-phosphate. Pyruvate + D-Glyceraldehyde 3-phosphate <=> 1-Deoxy-D-xylulose 5-phosphate + CO2 (R05636, EC 2.2.1.7). Catalysed by 1-deoxy-D-xylulose-5-phosphate synthase: 116254673, 116256111, 116261545.
2) 1-Deoxy-D-xylulose 5-phosphate <=> 2-C-Methyl-D-erythritol 4-phosphate. 2-C-Methyl-D-erythritol 4-phosphate + NADP+ <=> 1-Deoxy-D-xylulose 5-phosphate + NADPH + H+ (R05688, EC 1.1.1.267). Catalysed by 1-deoxy-D-xylulose-5-phosphate reductoisomerase: 116261008.
3) 2-C-Methyl-D-erythritol 4-phosphate <=> 4-(Cytidine 5'-diphospho)-2-C-methyl-D-erythritol. 2-C-Methyl-D-erythritol 4-phosphate + CTP <=> 4-(Cytidine 5'-diphospho)-2-C-methyl-D-erythritol + Diphosphate (R05633, EC 2.7.7.60). Catalysed by 2-C-methyl-D-erythritol 4-phosphate cytidylyltransferase: 116257556.
4) 4-(Cytidine 5'-diphospho)-2-C-methyl-D-erythritol <=> 2-Phospho-4-(cytidine 5'-diphospho)-2-C-methyl-D-erythritol. 4-(Cytidine 5'-diphospho)-2-C-methyl-D-erythritol + ATP <=> 2-Phospho-4-(cytidine 5'-diphospho)-2-C-methyl-D-erythritol + ADP (R05634, EC 2.7.1.148). Catalysed by 4-diphosphocytidyl-2-C-methyl-D-erythritol kinase: 116261511.
5) 2-Phospho-4-(cytidine 5'-diphospho)-2-C-methyl-D-erythritol <=> 2-C-Methyl-D-erythritol 2,4-cyclodiphosphate. 2-Phospho-4-(cytidine 5'-diphospho)-2-C-methyl-D-erythritol <=> 2-C-Methyl-D-erythritol 2,4-cyclodiphosphate + CMP (R05637, EC 4.6.1.12). Catalysed by 2-C-methyl-D-erythritol 2,4-cyclodiphosphate synthase: 116259930.
6) 2-C-Methyl-D-erythritol 2,4-cyclodiphosphate <=> 1-Hydroxy-2-methyl-2-butenyl 4-diphosphate. 2-C-Methyl-D-erythritol 2,4-cyclodiphosphate + 2 Reduced ferredoxin <=> 1-Hydroxy-2-methyl-2-butenyl 4-diphosphate + H2O + 2 Oxidized ferredoxin (R08689, EC 1.17.7.1). Catalysed by (E)-4-hydroxy-3-methylbut-2-enyl-diphosphate synthase: 116265534. Alternatively: 1-Hydroxy-2-methyl-2-butenyl 4-diphosphate + H2O + Oxidized flavodoxin <=> 2-C-Methyl-D-erythritol 2,4-cyclodiphosphate + Reduced flavodoxin (R10859, EC 1.17.7.3). Catalysed by (E)-4-hydroxy-3-methylbut-2-enyl-diphosphate synthase: 116265534.
7) 1-Hydroxy-2-methyl-2-butenyl 4-diphosphate <=> Isopentenyl diphosphate. 1-Hydroxy-2-methyl-2-butenyl 4-diphosphate + 2 Reduced ferredoxin + 2 H+ <=> Isopentenyl diphosphate + 2 Oxidized ferredoxin + H2O (R05884, EC 1.17.7.4). Catalysed by 4-hydroxy-3-methylbut-2-en-1-yl diphosphate reductase: 116250448, 116253574.
8) Isopentenyl diphosphate <=> Dimethylallyl diphosphate (R01123, EC 5.3.3.2). Catalysed by isopentenyl-diphosphate Delta-isomerase: 116250258.

## Reaction sequence 13
1) L-Aspartate <=> 4-Phospho-L-aspartate. ATP + L-Aspartate <=> ADP + 4-Phospho-L-aspartate (R00480, EC 2.7.2.4). Catalysed by aspartate kinase: 116248332, 116257953; bifunctional aspartokinase / homoserine dehydrogenase 1: 116256532.
2) 4-Phospho-L-aspartate <=> L-Aspartate 4-semialdehyde. L-Aspartate 4-semialdehyde + Orthophosphate + NADP+ <=> 4-Phospho-L-aspartate + NADPH + H+ (R02291, EC 1.2.1.11). Catalysed by aspartate-semialdehyde dehydrogenase: 116263719.
3) L-Aspartate 4-semialdehyde <=> (2S,4S)-4-Hydroxy-2,3,4,5-tetrahydrodipicolinate. L-Aspartate 4-semialdehyde + Pyruvate <=> (2S,4S)-4-Hydroxy-2,3,4,5-tetrahydrodipicolinate + H2O (R10147, EC 4.3.3.7). Catalysed by 4-hydroxy-tetrahydrodipicolinate synthase: 116253631, 116266058.
4) (2S,4S)-4-Hydroxy-2,3,4,5-tetrahydrodipicolinate <=> 2,3,4,5-Tetrahydrodipicolinate. 2,3,4,5-Tetrahydrodipicolinate + NAD+ + H2O <=> (2S,4S)-4-Hydroxy-2,3,4,5-tetrahydrodipicolinate + NADH + H+ (R04198, EC 1.17.1.8). Catalysed by 4-hydroxy-tetrahydrodipicolinate reductase: 116247078. Alternatively: 2,3,4,5-Tetrahydrodipicolinate + NADP+ + H2O <=> (2S,4S)-4-Hydroxy-2,3,4,5-tetrahydrodipicolinate + NADPH + H+ (R04199, EC 1.17.1.8). Catalysed by 4-hydroxy-tetrahydrodipicolinate reductase: 116247078.
5) 2,3,4,5-Tetrahydrodipicolinate <=> LL-2,6-Diaminoheptanedioate. LL-2,6-Diaminoheptanedioate + 2-Oxoglutarate <=> 2,3,4,5-Tetrahydrodipicolinate + L-Glutamate + H2O (R07613, EC 2.6.1.83). Catalysed by LL-diaminopimelate aminotransferase: 116248254, 116262956.
6) LL-2,6-Diaminoheptanedioate <=> meso-2,6-Diaminoheptanedioate (R02735, EC 5.1.1.7). Catalysed by diaminopimelate epimerase: 116254499.
7) meso-2,6-Diaminoheptanedioate <=> L-Lysine. meso-2,6-Diaminoheptanedioate <=> L-Lysine + CO2 (R00451, EC 4.1.1.20). Catalysed by diaminopimelate decarboxylase: 116249243.

## Reaction sequence 14
1) D-Fructose 6-phosphate <=> D-Mannose 6-phosphate. D-Mannose 6-phosphate <=> D-Fructose 6-phosphate (R00772, EC 5.3.1.8). Catalysed by mannose-6-phosphate isomerase: 116264863.
2) D-Mannose 6-phosphate <=> D-Mannose 1-phosphate (R01818, EC 5.4.2.8). Catalysed by phosphomannomutase: 116252111.
3) D-Mannose 1-phosphate <=> GDP-mannose. GTP + D-Mannose 1-phosphate <=> Diphosphate + GDP-mannose (R00885, EC 2.7.7.13). Catalysed by mannose-1-phosphate guanylyltransferase: 116250772, 116255174, 116256494, 116258964.
4) GDP-mannose <=> GDP-L-galactose (R00889, EC 5.1.3.18). Catalysed by GDP-D-mannose 3', 5'-epimerase: 116256868, 116258167.
5) GDP-L-galactose <=> beta-L-Galactose 1-phosphate. GDP-L-galactose + D-Mannose 1-phosphate <=> beta-L-Galactose 1-phosphate + GDP-mannose (R07678, EC 2.7.7.69). Catalysed by GDP-L-galactose phosphorylase: 116257728, 116258005.
6) beta-L-Galactose 1-phosphate <=> L-Galactose. beta-L-Galactose 1-phosphate + H2O <=> L-Galactose + Orthophosphate (R07674, EC 3.1.3.93). Catalysed by inositol-phosphate phosphatase / L-galactose 1-phosphate phosphatase: 116259296; inositol-phosphate phosphatase / L-galactose 1-phosphate phosphatase / histidinol-phosphatase: 116246642.
7) L-Galactose <=> L-Galactono-1,4-lactone. L-Galactose + NAD+ <=> L-Galactono-1,4-lactone + NADH + H+ (R07675, EC 1.1.1.316). Catalysed by L-galactose dehydrogenase: 116251589.
8) L-Galactono-1,4-lactone <=> Ascorbate. L-Galactono-1,4-lactone + 2 Ferricytochrome c <=> Ascorbate + 2 Ferrocytochrome c + 2 H+ (R00640, EC 1.3.2.3). Catalysed by L-galactono-1,4-lactone dehydrogenase: 116246335.

## Reaction sequence 15
1) Geranylgeranyl diphosphate <=> ent-Copalyl diphosphate (R02068, EC 5.5.1.13). Catalysed by ent-copalyl diphosphate synthase: 116255368.
2) ent-Copalyl diphosphate <=> ent-Kaurene. ent-Copalyl diphosphate <=> ent-Kaurene + Diphosphate (R05092, EC 4.2.3.19). Catalysed by ent-kaurene synthase: 116254598.
3) ent-Kaurene <=> Kaur-16-en-18-ol. ent-Kaurene + [Reduced NADPH---hemoprotein reductase] + Oxygen <=> Kaur-16-en-18-ol + [Oxidized NADPH---hemoprotein reductase] + H2O (R06291, EC 1.14.14.86). Catalysed by ent-kaurene oxidase: 116255470.
4) Kaur-16-en-18-ol <=> Kaur-16-en-18-al. Kaur-16-en-18-ol + [Reduced NADPH---hemoprotein reductase] + Oxygen <=> Kaur-16-en-18-al + [Oxidized NADPH---hemoprotein reductase] + 2 H2O (R06292, EC 1.14.14.86). Catalysed by ent-kaurene oxidase: 116255470.
5) Kaur-16-en-18-al <=> Kaur-16-en-18-oic acid. Kaur-16-en-18-al + [Reduced NADPH---hemoprotein reductase] + Oxygen <=> Kaur-16-en-18-oic acid + [Oxidized NADPH---hemoprotein reductase] + H2O (R06293, EC 1.14.14.86). Catalysed by ent-kaurene oxidase: 116255470.
6) Kaur-16-en-18-oic acid <=> ent-7alpha-Hydroxykaur-16-en-19-oic acid. Kaur-16-en-18-oic acid + [Reduced NADPH---hemoprotein reductase] + Oxygen <=> ent-7alpha-Hydroxykaur-16-en-19-oic acid + [Oxidized NADPH---hemoprotein reductase] + H2O (R06294, EC 1.14.14.107). Catalysed by ent-kaurenoic acid monooxygenase: 116266256.
7) ent-7alpha-Hydroxykaur-16-en-19-oic acid <=> Gibberellin A12 aldehyde. ent-7alpha-Hydroxykaur-16-en-19-oic acid + [Reduced NADPH---hemoprotein reductase] + Oxygen <=> Gibberellin A12 aldehyde + [Oxidized NADPH---hemoprotein reductase] + 2 H2O (R06295, EC 1.14.14.107). Catalysed by ent-kaurenoic acid monooxygenase: 116266256.
8) Gibberellin A12 aldehyde <=> Gibberellin A12. Gibberellin A12 aldehyde + [Reduced NADPH---hemoprotein reductase] + Oxygen <=> Gibberellin A12 + [Oxidized NADPH---hemoprotein reductase] + H2O (R06297, EC 1.14.14.107). Catalysed by ent-kaurenoic acid monooxygenase: 116266256.

## Reaction sequence 16
1) Gibberellin A12 <=> Gibberellin A15 open lactone. Gibberellin A12 + 2-Oxoglutarate + Oxygen <=> Gibberellin A15 open lactone + Succinate + CO2 (R06322, EC 1.14.11.12). Catalysed by gibberellin-44 dioxygenase: 116245626, 116245627, 116259773, 116266998.
2) Gibberellin A15 open lactone <=> Gibberellin A24. Gibberellin A15 open lactone + 2-Oxoglutarate + Oxygen <=> Gibberellin A24 + Succinate + CO2 + H2O (R06323, EC 1.14.11.12). Catalysed by gibberellin-44 dioxygenase: 116245626, 116245627, 116259773, 116266998.
3) Gibberellin A24 <=> Gibberellin A9. Gibberellin A24 <=> Gibberellin A9 + CO2 (R06326, EC 1.14.11.12). Catalysed by gibberellin-44 dioxygenase: 116245626, 116245627, 116259773, 116266998.
4) Gibberellin A9 <=> Gibberellin A4. Gibberellin A9 + 2-Oxoglutarate + Oxygen <=> Gibberellin A4 + Succinate + CO2 (R06336, EC 1.14.11.15). Catalysed by gibberellin 3beta-dioxygenase: 116256762, 116262422.
5) New starting compound: Gibberellin A53 <=> Gibberellin A44 diacid. Gibberellin A53 + 2-Oxoglutarate + Oxygen <=> Gibberellin A44 diacid + Succinate + CO2 (R05097, EC 1.14.11.12). Catalysed by gibberellin-44 dioxygenase: 116245626, 116245627, 116259773, 116266998.
6) Gibberellin A44 diacid <=> Gibberellin A19. Gibberellin A44 diacid + 2-Oxoglutarate + Oxygen <=> Gibberellin A19 + Succinate + CO2 + H2O (R03806, EC 1.14.11.12). Catalysed by gibberellin-44 dioxygenase: 116245626, 116245627, 116259773, 116266998.
7) Gibberellin A19 <=> Gibberellin A20. Gibberellin A19 + 2 2-Oxoglutarate + 2 Oxygen <=> Gibberellin A20 + 3 CO2 + 2 Succinate + H2O (R03807, EC 1.14.11.12). Catalysed by gibberellin-44 dioxygenase: 116245626, 116245627, 116259773, 116266998.
8) Gibberellin A20 <=> Gibberellin A1. Gibberellin A20 + 2-Oxoglutarate + Oxygen <=> Gibberellin A1 + Succinate + CO2 (R03009, EC 1.14.11.15). Catalysed by gibberellin 3beta-dioxygenase: 116256762, 116262422.

## Reaction sequence 17
1) Phosphoenolpyruvate + D-Erythrose 4-phosphate <=> 2-Dehydro-3-deoxy-D-arabino-heptonate 7-phosphate. Phosphoenolpyruvate + D-Erythrose 4-phosphate + H2O <=> 2-Dehydro-3-deoxy-D-arabino-heptonate 7-phosphate + Orthophosphate (R01826, EC 2.5.1.54). Catalysed by 3-deoxy-7-phosphoheptulonate synthase: 116253546, 116259462, 116263317, 116265329.
2) 2-Dehydro-3-deoxy-D-arabino-heptonate 7-phosphate <=> 3-Dehydroquinate. 2-Dehydro-3-deoxy-D-arabino-heptonate 7-phosphate <=> 3-Dehydroquinate + Orthophosphate (R03083, EC 4.2.3.4). Catalysed by 3-dehydroquinate synthase: 116260429.
3) 3-Dehydroquinate <=> 3-Dehydroshikimate. 3-Dehydroquinate <=> 3-Dehydroshikimate + H2O (R03084, EC 4.2.1.10). Catalysed by 3-dehydroquinate dehydratase / shikimate dehydrogenase: 116254009, 116254486, 116254487, 116254727, 116261706, 116263355.
4) 3-Dehydroshikimate <=> Shikimate. Shikimate + NADP+ <=> 3-Dehydroshikimate + NADPH + H+ (R02413, EC 1.1.1.25). Catalysed by 3-dehydroquinate dehydratase / shikimate dehydrogenase: 116254009, 116254486, 116254487, 116254727, 116261706, 116263355.
5) Shikimate <=> Shikimate 3-phosphate. ATP + Shikimate <=> ADP + Shikimate 3-phosphate (R02412, EC 2.7.1.71). Catalysed by shikimate kinase: 116249342, 116258678.
6) Shikimate 3-phosphate <=> 5-O-(1-Carboxyvinyl)-3-phosphoshikimate. Phosphoenolpyruvate + Shikimate 3-phosphate <=> Orthophosphate + 5-O-(1-Carboxyvinyl)-3-phosphoshikimate (R03460, EC 2.5.1.19). Catalysed by 3-phosphoshikimate 1-carboxyvinyltransferase: 116265601, 116266273.
7) 5-O-(1-Carboxyvinyl)-3-phosphoshikimate <=> Chorismate. 5-O-(1-Carboxyvinyl)-3-phosphoshikimate <=> Chorismate + Orthophosphate (R01714, EC 4.2.3.5). Catalysed by chorismate synthase: 116252836.

## Reaction sequence 18 (genes listed for only part of it)
1) Campesterol <=> 22alpha-Hydroxy-campesterol. Campesterol + Oxygen + [Reduced NADPH---hemoprotein reductase] <=> 22alpha-Hydroxy-campesterol + [Oxidized NADPH---hemoprotein reductase] + H2O (R07445, EC 1.14.14.178). Catalysed by steroid 22S-hydroxylase: 116260033; steroid 22S-hydroxylase: 116249569, 116259560.
2) 22alpha-Hydroxy-campesterol <=> (22S)-22-Hydroxycampest-4-en-3-one. 22alpha-Hydroxy-campesterol + [Reduced NADPH---hemoprotein reductase] + Oxygen <=> (22S)-22-Hydroxycampest-4-en-3-one + [Oxidized NADPH---hemoprotein reductase] + 2 H2O (R07446, EC 1.14.19.79). Catalysed by 3beta,22alpha-dihydroxysteroid 3-dehydrogenase: 116253817, 116256159.
3) (22S)-22-Hydroxycampest-4-en-3-one <=> 22alpha-Hydroxy-5alpha-campestan-3-one. (22S)-22-Hydroxycampest-4-en-3-one + NADPH + H+ <=> 22alpha-Hydroxy-5alpha-campestan-3-one + NADP+ (R07447, EC 1.3.1.22). Catalysed by steroid 5-alpha-reductase: 116256676.
4) 22alpha-Hydroxy-5alpha-campestan-3-one <=> 3-Dehydro-6-deoxoteasterone. 22alpha-Hydroxy-5alpha-campestan-3-one + [Reduced NADPH---hemoprotein reductase] + Oxygen <=> 3-Dehydro-6-deoxoteasterone + [Oxidized NADPH---hemoprotein reductase] + H2O (R07791, EC 1.14.14.147). Catalysed by 3-epi-6-deoxocathasterone 23-monooxygenase: 116256449, 116256903.
5) 3-Dehydro-6-deoxoteasterone => 6-Deoxotyphasterol. Reaction R07473. No gene is listed for this step.
6) 6-Deoxotyphasterol <=> 6-Deoxocastasterone. 6-Deoxotyphasterol + NADPH + H+ + Oxygen <=> 6-Deoxocastasterone + NADP+ + H2O (R07474, EC 1.14.-.-). Catalysed by typhasterol/6-deoxotyphasterol 2alpha-hydroxylase: 116247785, 116262511.
7) 6-Deoxocastasterone <=> 6alpha-Hydroxycastasterone. 6-Deoxocastasterone + Oxygen + [Reduced NADPH---hemoprotein reductase] <=> 6alpha-Hydroxycastasterone + H2O + [Oxidized NADPH---hemoprotein reductase] (R07450, EC 1.14.14.179). Catalysed by brassinosteroid 6-oxygenase: 116258091, 116258773.
8) 6alpha-Hydroxycastasterone <=> Castasterone. 6alpha-Hydroxycastasterone + Oxygen + [Reduced NADPH---hemoprotein reductase] <=> Castasterone + 2 H2O + [Oxidized NADPH---hemoprotein reductase] (R07451, EC 1.14.14.179). Catalysed by brassinosteroid 6-oxygenase: 116258091, 116258773.

## Reaction sequence 19
1) Acetyl-CoA <=> Acetoacetyl-CoA. 2 Acetyl-CoA <=> CoA + Acetoacetyl-CoA (R00238, EC 2.3.1.16, 2.3.1.9). Catalysed by acetyl-CoA C-acetyltransferase: 116250856, 116259146; acetyl-CoA acyltransferase 1: 116245061, 116253541, 116265507.
2) Acetoacetyl-CoA + Acetyl-CoA <=> (S)-3-Hydroxy-3-methylglutaryl-CoA. (S)-3-Hydroxy-3-methylglutaryl-CoA + CoA <=> Acetyl-CoA + H2O + Acetoacetyl-CoA (R01978, EC 2.3.3.10). Catalysed by hydroxymethylglutaryl-CoA synthase: 116244767, 116248050, 116260790.
3) (S)-3-Hydroxy-3-methylglutaryl-CoA <=> (R)-Mevalonate. (R)-Mevalonate + CoA + 2 NADP+ <=> (S)-3-Hydroxy-3-methylglutaryl-CoA + 2 NADPH + 2 H+ (R02082, EC 1.1.1.34). Catalysed by hydroxymethylglutaryl-CoA reductase (NADPH): 116256633, 116259657.
4) (R)-Mevalonate <=> (R)-5-Phosphomevalonate. ATP + (R)-Mevalonate <=> ADP + (R)-5-Phosphomevalonate (R02245, EC 2.7.1.36). Catalysed by mevalonate kinase: 116259825.
5) (R)-5-Phosphomevalonate <=> (R)-5-Diphosphomevalonate. ATP + (R)-5-Phosphomevalonate <=> ADP + (R)-5-Diphosphomevalonate (R03245, EC 2.7.4.2). Catalysed by phosphomevalonate kinase: 116265516.
6) (R)-5-Diphosphomevalonate <=> Isopentenyl diphosphate. ATP + (R)-5-Diphosphomevalonate <=> ADP + Orthophosphate + Isopentenyl diphosphate + CO2 (R01121, EC 4.1.1.33). Catalysed by diphosphomevalonate decarboxylase: 116246404.
7) Isopentenyl diphosphate <=> Dimethylallyl diphosphate. Reaction R01123 (116250258), as in step 8 of reaction sequence 12.

## Reaction sequence 20
1) Chorismate <=> Anthranilate. Chorismate + Ammonia <=> Anthranilate + Pyruvate + H2O (R00985, EC 4.1.3.27). Catalysed by anthranilate synthase component I: 116254063; anthranilate synthase component II: 116262039. Alternatively: Chorismate + L-Glutamine <=> Anthranilate + Pyruvate + L-Glutamate (R00986, EC 4.1.3.27). Catalysed by anthranilate synthase component I: 116254063; anthranilate synthase component II: 116262039.
2) Anthranilate <=> N-(5-Phospho-D-ribosyl)anthranilate. N-(5-Phospho-D-ribosyl)anthranilate + Diphosphate <=> Anthranilate + 5-Phospho-alpha-D-ribose 1-diphosphate (R01073, EC 2.4.2.18). Catalysed by anthranilate phosphoribosyltransferase: 116247970.
3) N-(5-Phospho-D-ribosyl)anthranilate <=> 1-(2-Carboxyphenylamino)-1-deoxy-D-ribulose 5-phosphate (R03509, EC 5.3.1.24). Catalysed by phosphoribosylanthranilate isomerase: 116262435.
4) 1-(2-Carboxyphenylamino)-1-deoxy-D-ribulose 5-phosphate <=> Indoleglycerol phosphate. 1-(2-Carboxyphenylamino)-1-deoxy-D-ribulose 5-phosphate <=> Indoleglycerol phosphate + CO2 + H2O (R03508, EC 4.1.1.48). Catalysed by indole-3-glycerol phosphate synthase: 116250033, 116258550.
5) Indoleglycerol phosphate <=> L-Tryptophan. L-Serine + Indoleglycerol phosphate <=> L-Tryptophan + D-Glyceraldehyde 3-phosphate + H2O (R02722, EC 4.2.1.20). Catalysed by tryptophan synthase alpha chain: 116245844; tryptophan synthase beta chain: 116245708, 116263055; tryptophan synthase beta chain: 116258455.

## Reaction sequence 21
1) Acetyl-CoA + Oxaloacetate <=> Citrate. Citrate + CoA <=> Acetyl-CoA + H2O + Oxaloacetate (R00351, EC 2.3.3.1, 2.3.3.5). Catalysed by citrate synthase: 116244977, 116250934, 116257409; 2-methylcitrate synthase: 116245028.
2) Citrate <=> cis-Aconitate. Citrate <=> cis-Aconitate + H2O (R01325, EC 4.2.1.3). Catalysed by aconitate hydratase: 116256079, 116264131.
3) cis-Aconitate <=> Isocitrate. Isocitrate <=> cis-Aconitate + H2O (R01900, EC 4.2.1.3). Catalysed by aconitate hydratase: 116256079, 116264131.
4) Isocitrate <=> Glyoxylate. Isocitrate <=> Succinate + Glyoxylate (R00479, EC 4.1.3.1). Catalysed by isocitrate/methylisocitrate lyase: 116264190.
5) Acetyl-CoA + Glyoxylate <=> (S)-Malate. (S)-Malate + CoA <=> Acetyl-CoA + H2O + Glyoxylate (R00472, EC 2.3.3.9). Catalysed by malate synthase: 116247005.
6) (S)-Malate <=> Oxaloacetate. (S)-Malate + NAD+ <=> Oxaloacetate + NADH + H+ (R00342, EC 1.1.1.37). Catalysed by malate dehydrogenase: 116252090, 116265353, 116265851, 116268374; malate dehydrogenase: 116252580, 116256123, 116256781, 116256811, 116261659.

## Reaction sequence 22
1) L-Aspartate <=> 4-Phospho-L-aspartate. Reaction R00480 (116248332, 116257953, 116256532), as in step 1 of reaction sequence 13.
2) 4-Phospho-L-aspartate <=> L-Aspartate 4-semialdehyde. Reaction R02291 (116263719), as in step 2 of reaction sequence 13.
3) L-Aspartate 4-semialdehyde <=> L-Homoserine. L-Homoserine + NAD+ <=> L-Aspartate 4-semialdehyde + NADH + H+ (R01773, EC 1.1.1.3). Catalysed by bifunctional aspartokinase / homoserine dehydrogenase 1: 116256532. Alternatively: L-Homoserine + NADP+ <=> L-Aspartate 4-semialdehyde + NADPH + H+ (R01775, EC 1.1.1.3). Catalysed by bifunctional aspartokinase / homoserine dehydrogenase 1: 116256532.
4) L-Homoserine <=> O-Phospho-L-homoserine. ATP + L-Homoserine <=> ADP + O-Phospho-L-homoserine (R01771, EC 2.7.1.39). Catalysed by homoserine kinase: 116248619.
5) O-Phospho-L-homoserine <=> L-Threonine. O-Phospho-L-homoserine + H2O <=> L-Threonine + Orthophosphate (R01466, EC 4.2.3.1). Catalysed by threonine synthase: 116257532.

## Reaction sequence 23
1) L-Phenylalanine <=> trans-Cinnamate. Reaction R00697 (116252865, 116260476, 116263014, 116265747, 116267544), as in step 1 of reaction sequence 3.
2) trans-Cinnamate <=> 4-Coumarate. Reaction R02253 (116254902, 116262247, 116267900), as in step 2 of reaction sequence 3.
3) 4-Coumarate <=> p-Coumaroyl-CoA. Reaction R01616 (116248608, 116249613, 116250614, 116252471, 116265998, 116266048), as in step 4 of reaction sequence 3.
4) p-Coumaroyl-CoA <=> Naringenin chalcone. p-Coumaroyl-CoA + 3 Malonyl-CoA <=> Naringenin chalcone + 4 CoA + 3 CO2 (R01613, EC 2.3.1.74). Catalysed by chalcone synthase: 116246995, 116254980, 116265292, 116265581, 116265582, 116266355, 116266356, 116266357.
5) Naringenin chalcone <=> Naringenin. Naringenin <=> Naringenin chalcone (R02446, EC 5.5.1.6). Catalysed by chalcone isomerase: 116256153, 116256326, 116262004.

## Reaction sequence 24
1) 9'-cis-Neoxanthin <=> Xanthoxin. 9'-cis-Neoxanthin + Oxygen <=> Xanthoxin + C25-Allenic-apo-aldehyde (R06952, EC 1.13.11.51). Catalysed by 9-cis-epoxycarotenoid dioxygenase: 116253031, 116265235, 116265236, 116265237, 116265238, 116266144, 116266175, 116267750.
2) New starting compound: 9-cis-Violaxanthin <=> Xanthoxin. 9-cis-Violaxanthin + Oxygen <=> Xanthoxin + C25-Epoxy-apo-aldehyde (R06953, EC 1.13.11.51). Catalysed by 9-cis-epoxycarotenoid dioxygenase: 116253031, 116265235, 116265236, 116265237, 116265238, 116266144, 116266175, 116267750.
3) Xanthoxin <=> Abscisic aldehyde. Xanthoxin + NAD+ <=> Abscisic aldehyde + NADH + H+ (R06954, EC 1.1.1.288). Catalysed by xanthoxin dehydrogenase: 116257606, 116257618.
4) Abscisic aldehyde <=> Abscisate. Abscisic aldehyde + H2O + Oxygen <=> Abscisate + Hydrogen peroxide (R06957, EC 1.2.3.14). Catalysed by abscisic-aldehyde oxidase: 116247608, 116247609.

## Reaction sequence 25
1) 3-Methyl-2-oxobutanoic acid + Acetyl-CoA <=> alpha-Isopropylmalate. alpha-Isopropylmalate + CoA <=> Acetyl-CoA + 3-Methyl-2-oxobutanoic acid + H2O (R01213, EC 2.3.3.13). Catalysed by 2-isopropylmalate synthase: 116249719, 116250047.
2) alpha-Isopropylmalate <=> (2R,3S)-3-Isopropylmalate. alpha-Isopropylmalate <=> 2-Isopropylmaleate + H2O (R03968, EC 4.2.1.33). Catalysed by 3-isopropylmalate/(R)-2-methylmalate dehydratase large subunit: 116265712; 3-isopropylmalate/(R)-2-methylmalate dehydratase small subunit: 116261898. Then: (2R,3S)-3-Isopropylmalate <=> 2-Isopropylmaleate + H2O (R04001, EC 4.2.1.33). Catalysed by 3-isopropylmalate/(R)-2-methylmalate dehydratase large subunit: 116265712; 3-isopropylmalate/(R)-2-methylmalate dehydratase small subunit: 116261898.
3) (2R,3S)-3-Isopropylmalate => 4-Methyl-2-oxopentanoate. (2R,3S)-3-Isopropylmalate + NAD+ <=> (2S)-2-Isopropyl-3-oxosuccinate + NADH + H+ (R04426, EC 1.1.1.85). Catalysed by 3-isopropylmalate dehydrogenase: 116264414. Then: 4-Methyl-2-oxopentanoate + CO2 <=> (2S)-2-Isopropyl-3-oxosuccinate (R01652). Non-enzymatic.

## Reaction sequence 26
1) L-Tryptophan <=> Tryptamine. L-Tryptophan <=> Tryptamine + CO2 (R00685, EC 4.1.1.105, 4.1.1.28). Catalysed by aromatic-L-amino-acid/L-tryptophan decarboxylase: 116248435, 116251327, 116263521, 116263822, 116265509, 116267273.
2) Tryptamine <=> Serotonin. Tryptamine + [Reduced NADPH---hemoprotein reductase] + Oxygen <=> Serotonin + [Oxidized NADPH---hemoprotein reductase] + H2O (R12659, EC 1.14.14.186). Catalysed by tryptamine 5-hydroxylase: 116256137.
3) Serotonin <=> N-Acetylserotonin. Acetyl-CoA + Serotonin <=> CoA + N-Acetylserotonin (R02911, EC 2.3.1.87). Catalysed by aralkylamine N-acetyltransferase: 116254480, 116263430.
4) N-Acetylserotonin <=> Melatonin. S-Adenosyl-L-methionine + N-Acetylserotonin <=> S-Adenosyl-L-homocysteine + Melatonin (R03130, EC 2.1.1.4). Catalysed by caffeic acid 3-O-methyltransferase / acetylserotonin O-methyltransferase / flavone 3'-O-methyltransferase: 116252484, 116253190, 116253193, 116253194, 116260880, 116262254, 116262255, 116263147; acetylserotonin O-methyltransferase, plant: 116263706, 116264341, 116264342, 116264545, 116264659, 116264899.

## Reaction sequence 27
1) Lycopene <=> delta-Carotene (R06963, EC 5.5.1.18). Catalysed by lycopene epsilon-cyclase: 116246083.
2) delta-Carotene <=> alpha-Carotene (R06962, EC 5.5.1.19). Catalysed by lycopene beta-cyclase: 116253121.
3) alpha-Carotene <=> Zeinoxanthin. alpha-Carotene + 2 Reduced ferredoxin + H+ + Oxygen <=> Zeinoxanthin + 2 Oxidized ferredoxin + H2O (R07530, EC 1.14.15.24, 1.14.-.-). Catalysed by beta-carotene 3-hydroxylase: 116248927, 116252106; beta-ring hydroxylase: 116266369.
4) Zeinoxanthin <=> Lutein. Zeinoxanthin + [Reduced NADPH---hemoprotein reductase] + Oxygen <=> Lutein + [Oxidized NADPH---hemoprotein reductase] + H2O (R07531, EC 1.14.14.158). Catalysed by carotenoid epsilon hydroxylase: 116253613.

## Reaction sequence 28
1) Violaxanthin <=> Antheraxanthin. Violaxanthin + Ascorbate <=> Antheraxanthin + Dehydroascorbate + H2O (R07178, EC 1.23.5.1). Catalysed by violaxanthin de-epoxidase: 116250639.
2) Antheraxanthin <=> Zeaxanthin. Antheraxanthin + Ascorbate <=> Zeaxanthin + Dehydroascorbate + H2O (R07179, EC 1.23.5.1). Catalysed by violaxanthin de-epoxidase: 116250639.
3) Zeaxanthin <=> Antheraxanthin. Zeaxanthin + 2 Reduced ferredoxin + 2 H+ + Oxygen <=> Antheraxanthin + 2 Oxidized ferredoxin + H2O (R06946, EC 1.14.15.21). Catalysed by zeaxanthin epoxidase: 116245964, 116259094.
4) Antheraxanthin <=> Violaxanthin. Antheraxanthin + 2 Reduced ferredoxin + 2 H+ + Oxygen <=> Violaxanthin + 2 Oxidized ferredoxin + H2O (R06947, EC 1.14.15.21). Catalysed by zeaxanthin epoxidase: 116245964, 116259094.

## Reaction sequence 29
1) Lycopene <=> gamma-Carotene (R05341, EC 5.5.1.19). Catalysed by lycopene beta-cyclase: 116253121.
2) gamma-Carotene <=> beta-Carotene (R03824, EC 5.5.1.19). Catalysed by lycopene beta-cyclase: 116253121.
3) beta-Carotene <=> beta-Cryptoxanthin. beta-Carotene + 2 Reduced ferredoxin + H+ + Oxygen <=> beta-Cryptoxanthin + 2 Oxidized ferredoxin + H2O (R07558, EC 1.14.15.24, 1.14.-.-). Catalysed by beta-carotene 3-hydroxylase: 116248927, 116252106; beta-ring hydroxylase: 116266369.
4) beta-Cryptoxanthin <=> Zeaxanthin. beta-Cryptoxanthin + 2 Reduced ferredoxin + H+ + Oxygen <=> Zeaxanthin + 2 Oxidized ferredoxin + H2O (R07559, EC 1.14.15.24, 1.14.-.-). Catalysed by beta-carotene 3-hydroxylase: 116248927, 116252106; beta-ring hydroxylase: 116266369.

## Reaction sequence 30
1) L-Methionine <=> S-Adenosyl-L-methionine. Orthophosphate + Diphosphate + S-Adenosyl-L-methionine <=> ATP + L-Methionine + H2O (R00177, EC 2.5.1.6). Catalysed by S-adenosylmethionine synthetase: 116247969, 116252878, 116252879, 116261807, 116262471.
2) S-Adenosyl-L-methionine <=> 1-Aminocyclopropane-1-carboxylate. S-Adenosyl-L-methionine <=> 1-Aminocyclopropane-1-carboxylate + 5'-Methylthioadenosine (R00179, EC 4.4.1.14). Catalysed by 1-aminocyclopropane-1-carboxylate synthase: 116250006, 116250847, 116255951, 116260317.
3) 1-Aminocyclopropane-1-carboxylate <=> Ethylene. 1-Aminocyclopropane-1-carboxylate + Ascorbate + Oxygen <=> Ethylene + Cyanide ion + Dehydroascorbate + CO2 + 2 H2O (R07214, EC 1.14.17.4). Catalysed by aminocyclopropanecarboxylate oxidase: 116249975, 116258121, 116268022.

## Reaction sequence 31
1) Dimethylallyl diphosphate + Isopentenyl diphosphate <=> Geranyl diphosphate. Dimethylallyl diphosphate + Isopentenyl diphosphate <=> Diphosphate + Geranyl diphosphate (R01658, EC 2.5.1.1). Catalysed by farnesyl diphosphate synthase: 116259007; geranylgeranyl diphosphate synthase, type II: 116250174, 116252888, 116252889, 116259822, 116264515; geranyl diphosphate synthase: 116248043, 116254813.
2) Geranyl diphosphate + Isopentenyl diphosphate <=> trans,trans-Farnesyl diphosphate. Geranyl diphosphate + Isopentenyl diphosphate <=> Diphosphate + trans,trans-Farnesyl diphosphate (R02003, EC 2.5.1.10). Catalysed by farnesyl diphosphate synthase: 116259007; geranylgeranyl diphosphate synthase, type II: 116250174, 116252888, 116252889, 116259822, 116264515.
3) trans,trans-Farnesyl diphosphate + Isopentenyl diphosphate <=> Geranylgeranyl diphosphate. trans,trans-Farnesyl diphosphate + Isopentenyl diphosphate <=> Diphosphate + Geranylgeranyl diphosphate (R02061, EC 2.5.1.29). Catalysed by geranylgeranyl diphosphate synthase, type II: 116250174, 116252888, 116252889, 116259822, 116264515.

## Reaction sequence 32
1) Chorismate <=> Prephenate (R01715, EC 5.4.99.5). Catalysed by chorismate mutase: 116253495, 116256968, 116258314.
2) Prephenate <=> L-Arogenate. Oxaloacetate + L-Arogenate <=> L-Aspartate + Prephenate (R01731, EC 2.6.1.78). Catalysed by bifunctional aspartate aminotransferase and glutamate/aspartate-prephenate aminotransferase: 116262782.
3) L-Arogenate <=> L-Tyrosine. L-Arogenate + NADP+ <=> L-Tyrosine + CO2 + NADPH + H+ (R00733, EC 1.3.1.78). Catalysed by arogenate dehydrogenase (NADP+), plant: 116249701, 116267039.

## Reaction sequence 33
1) Naringenin <=> Dihydrokaempferol. Naringenin + 2-Oxoglutarate + Oxygen <=> Dihydrokaempferol + Succinate + CO2 (R02444, EC 1.14.11.9). Catalysed by naringenin 3-dioxygenase: 116245897, 116246718, 116247898, 116253956, 116263301.
2) Dihydrokaempferol <=> cis-3,4-Leucopelargonidin. cis-3,4-Leucopelargonidin + NADP+ <=> Dihydrokaempferol + NADPH + H+ (R03123, EC 1.1.1.219). Catalysed by bifunctional dihydroflavonol 4-reductase/flavanone 4-reductase: 116247360, 116268364.
3) cis-3,4-Leucopelargonidin <=> Pelargonidin. cis-3,4-Leucopelargonidin + 2-Oxoglutarate + Oxygen <=> Pelargonidin + Succinate + CO2 + 2 H2O (R04276, EC 1.14.20.4). Catalysed by anthocyanidin synthase: 116249327, 116260841.

## Reaction sequence 34
1) L-Serine <=> O-Acetyl-L-serine. L-Serine + Acetyl-CoA <=> O-Acetyl-L-serine + CoA (R00586, EC 2.3.1.30). Catalysed by serine O-acetyltransferase: 116248260, 116251336, 116255659, 116255661, 116257040, 116257099, 116257100, 116257600, 116257601, 116257825, 116257870, 116258319, 116259208, 116259515, 116260588.
2) O-Acetyl-L-serine + Hydrogen sulfide <=> L-Cysteine. O-Acetyl-L-serine + Hydrogen sulfide <=> L-Cysteine + Acetate (R00897, EC 2.5.1.47). Catalysed by cysteine synthase: 116250493, 116259698, 116261534; L-3-cyanoalanine synthase/ cysteine synthase: 116265690.

## Reaction sequence 35
1) Homogentisate + all-trans-Nonaprenyl diphosphate <=> 2-Methyl-6-solanyl-1,4-benzoquinol. Homogentisate + all-trans-Nonaprenyl diphosphate <=> 2-Methyl-6-solanyl-1,4-benzoquinol + Diphosphate + CO2 (R08782, EC 2.5.1.117). Catalysed by homogentisate solanesyltransferase: 116249599.
2) 2-Methyl-6-solanyl-1,4-benzoquinol <=> Plastoquinol-9. S-Adenosyl-L-methionine + 2-Methyl-6-solanyl-1,4-benzoquinol <=> S-Adenosyl-L-homocysteine + Plastoquinol-9 (R10709, EC 2.1.1.295). Catalysed by MPBQ/MSBQ methyltransferase: 116248949.

## Reaction sequence 36 (genes listed for only part of it)
1) L-Glutamyl-tRNA(Glu) <=> (S)-4-Amino-5-oxopentanoate. Reaction R04109 (116251353, 116253667), as in step 2 of reaction sequence 9.
2) (S)-4-Amino-5-oxopentanoate <=> 5-Aminolevulinate. Reaction R02272 (116258102), as in step 3 of reaction sequence 9.
3) 5-Aminolevulinate <=> Porphobilinogen. Reaction R00036 (116250542), as in step 4 of reaction sequence 9.
4) Porphobilinogen <=> Hydroxymethylbilane. Reaction R00084 (116264846, 116267607), as in step 5 of reaction sequence 9.
5) Hydroxymethylbilane <=> Uroporphyrinogen III. Reaction R03165 (116263330), as in step 6 of reaction sequence 9.
6) Uroporphyrinogen III <=> Precorrin 2. 2 S-Adenosyl-L-methionine + Uroporphyrinogen III <=> 2 S-Adenosyl-L-homocysteine + Precorrin 2 (R03194, EC 2.1.1.107). Catalysed by uroporphyrin-III C-methyltransferase: 116248510.
7) Precorrin 2 <=> Sirohydrochlorin. Reaction R03947. No gene is listed for this step.
8) Sirohydrochlorin <=> Siroheme. Siroheme + 2 H+ <=> Fe2+ + Sirohydrochlorin (R02864, EC 4.99.1.4). Catalysed by sirohydrochlorin ferrochelatase: 116264450.

## Reaction sequence 37 (genes listed for only part of it)
1) Ammonia <=> L-Glutamine. ATP + L-Glutamate + Ammonia <=> ADP + Orthophosphate + L-Glutamine (R00253, EC 6.3.1.2). Catalysed by glutamine synthetase: 116247784, 116248098, 116258929, 116260274, 116260329.
2) L-Glutamine <=> Carbamoyl phosphate. 2 ATP + L-Glutamine + HCO3- + H2O <=> 2 ADP + Orthophosphate + L-Glutamate + Carbamoyl phosphate (R00575, EC 6.3.5.5). Catalysed by carbamoyl-phosphate synthase large subunit: 116254216; carbamoyl-phosphate synthase small subunit: 116253733.
3) Carbamoyl phosphate <=> L-Citrulline. Carbamoyl phosphate + L-Ornithine <=> Orthophosphate + L-Citrulline (R01398, EC 2.1.3.3). Catalysed by ornithine carbamoyltransferase: 116268365.
4) L-Citrulline <=> N-(L-Arginino)succinate. ATP + L-Citrulline + L-Aspartate <=> AMP + Diphosphate + N-(L-Arginino)succinate (R01954, EC 6.3.4.5). Catalysed by argininosuccinate synthase: 116250747.
5) N-(L-Arginino)succinate <=> L-Arginine. N-(L-Arginino)succinate <=> Fumarate + L-Arginine (R01086, EC 4.3.2.1). Catalysed by argininosuccinate lyase: 116256285.
6) L-Arginine <=> CO2 + Ammonia. Reaction R13308. No gene is listed for this step.

## Reaction sequence 38 (genes listed for only part of it)
1) L-Valine <=> 3-Methyl-2-oxobutanoic acid. Reaction R01214 (116251584, 116260472, 116261517), as in step 5 of reaction sequence 7.
2) 3-Methyl-2-oxobutanoic acid <=> 2-Dehydropantoate. 5,10-Methylenetetrahydrofolate + 3-Methyl-2-oxobutanoic acid + H2O <=> Tetrahydrofolate + 2-Dehydropantoate (R01226, EC 2.1.2.11). Catalysed by 3-methyl-2-oxobutanoate hydroxymethyltransferase: 116247319.
3) 2-Dehydropantoate <=> (R)-Pantoate. Reaction R02472. No gene is listed for this step.
4) New starting compound: L-Aspartate <=> beta-Alanine. L-Aspartate <=> beta-Alanine + CO2 (R00489, EC 4.1.1.15). Catalysed by glutamate decarboxylase: 116259045, 116259648, 116262278, 116262541.
5) (R)-Pantoate + beta-Alanine <=> Pantothenate. ATP + (R)-Pantoate + beta-Alanine <=> AMP + Diphosphate + Pantothenate (R02473, EC 6.3.2.1). Catalysed by pantoate--beta-alanine ligase: 116265364.

## Reaction sequence 39 (genes listed for only part of it)
1) D-Glucose 1-phosphate <=> ADP-glucose. ATP + D-Glucose 1-phosphate <=> Diphosphate + ADP-glucose (R00948, EC 2.7.7.27). Catalysed by glucose-1-phosphate adenylyltransferase: 116249158, 116250745, 116254485, 116259223, 116260203, 116264648.
2) ADP-glucose <=> Amylose. ADP-glucose + Amylose <=> ADP + Amylose (R02421, EC 2.4.1.21, 2.4.1.242). Catalysed by starch synthase: 116247350, 116252737, 116255027, 116257561, 116261431, 116266863; granule-bound starch synthase: 116261450, 116261982.
3) Amylose <=> Starch (R02110, EC 2.4.1.18). Catalysed by 1,4-alpha-glucan branching enzyme: 116244933, 116249990, 116259110, 116260452.
4) Starch <=> Maltodextrin. Starch + n H2O <=> (n+1) Maltodextrin (R11261, EC 3.2.1.68). Catalysed by isoamylase: 116249791, 116262963, 116264118.
5) Maltodextrin <=> 1-alpha-D-[(1->4)-alpha-D-Glucosyl](n-1)-alpha-D-glucopyranoside. Reaction R01824. No gene is listed for this step.
6) 1-alpha-D-[(1->4)-alpha-D-Glucosyl](n-1)-alpha-D-glucopyranoside <=> alpha,alpha-Trehalose. Reaction R11256. No gene is listed for this step.

## Reaction sequence 40
1) L-Methionine <=> S-Adenosyl-L-methionine. Reaction R00177 (116247969, 116252878, 116252879, 116261807, 116262471), as in step 1 of reaction sequence 30.
2) S-Adenosyl-L-methionine <=> Nicotianamine. 3 S-Adenosyl-L-methionine <=> 3 5'-Methylthioadenosine + Nicotianamine (R00075, EC 2.5.1.43). Catalysed by nicotianamine synthase: 116250413, 116254804, 116262031.

Name of this pathway: Biosynthesis of secondary metabolites - Nymphaea colorata (blue-petal water lily)
KEGG pathway ncol01110
